Organism: Mus musculus
Category: Metabolic

## Steps
1. NADH + Dihydroxyacetone phosphate + Hydrogen Ion => NAD + Glycerol 3-phosphate; enzyme: Glycerol-3-phosphate dehydrogenase [NAD(+)], cytoplasmic (Gpd1)
2. Isoeicosanoyl-CoA + Glycerol 3-phosphate => Coenzyme A + LPA(i-20:0/0:0); enzyme: Glycerol-3-phosphate acyltransferase 1, mitochondrial (Gpam)
3. Transport: LPA(i-20:0/0:0) [Mitochondrial Outer Membrane] => LPA(i-20:0/0:0) [Endoplasmic Reticulum Membrane]
4. LPA(i-20:0/0:0) + Stearoyl-CoA => Coenzyme A + PA(i-20:0/18:0); enzyme: 1-acyl-sn-glycerol-3-phosphate acyltransferase beta (Agpat2)
5. PA(i-20:0/18:0) + Water => DG(i-20:0/18:0/0:0) + Phosphate; enzyme: Phosphatidate phosphatase LPIN1 (Lpin1)
6. Anteisoheptadecanoyl-CoA + DG(i-20:0/18:0/0:0) => Coenzyme A + TG(i-20:0/18:0/a-17:0); enzyme: Diacylglycerol O-acyltransferase 1 (Dgat1)

## Linked pathways
Glycolysis via Dihydroxyacetone phosphate

## Proteins
Diacylglycerol O-acyltransferase 1 (Dgat1, Q9Z2A7); Glycerol-3-phosphate acyltransferase 1, mitochondrial (Gpam, Q61586); Phosphatidate phosphatase LPIN1 (Lpin1, Q91ZP3); 1-acyl-sn-glycerol-3-phosphate acyltransferase beta (Agpat2, Q8K3K7); Glycerol-3-phosphate dehydrogenase [NAD(+)], cytoplasmic (Gpd1, P13707)

## Metabolites
Anteisoheptadecanoyl-CoA; Coenzyme A; DG(i-20:0/18:0/0:0); Dihydroxyacetone phosphate; Glycerol 3-phosphate; Hydrogen Ion; Isoeicosanoyl-CoA; LPA(i-20:0/0:0); NAD; NADH; PA(i-20:0/18:0); Phosphate; Stearoyl-CoA; TG(i-20:0/18:0/a-17:0); Water

## Summary
A triglyceride (TG, triacylglycerol, TAG, or triacylglyceride) is an ester derived from glycerol and three fatty acids. Triglycerides are the main constituents of body fat in humans and other animals, as well as vegetable fat. They are also present in the blood to enable the bidirectional transference of adipose fat and blood glucose from the liver, and are a major component of human skin oils (Wikipedia). De novo biosynthesis of triglycerides is also known as the phosphatidic acid pathway, and it is mainly associated with the liver and adipose tissue. All membrane-localized enzymes are coloured dark green in the image. First, dihydroxyacetone phosphate (or glycerone phosphate) from glycolysis is used by the cytosolic enzyme glycerol-3-phosphate dehydrogenase [NAD(+)] to synthesize sn-glycerol 3-phosphate. Second, the mitochondrial outer membrane enzyme glycerol-3-phosphate acyltransferase esterifies an acyl-group to the sn-1 position of sn-glycerol 3-phosphate to form 1-acyl-sn-glycerol 3-phosphate (lysophosphatidic acid or LPA). The next three steps are localized to the endoplasmic reticulum membrane. The enzyme 1-acyl-sn-glycerol-3-phosphate acyltransferase converts LPA into phosphatidic acid (1,2-diacyl-sn-glycerol 3-phosphate) by esterifying an acyl-group to the sn-2 position of the glycerol backbone. Next, magnesium-dependent phosphatidate phosphatase catalyzes the conversion of phosphatidic acid into diacylglycerol. Last, the enzyme diacylglycerol O-acyltransferase synthesizes triacylglycerol from diacylglycerol and a fatty acyl-CoA.

Pathway: De Novo Triacylglycerol Biosynthesis TG(i-20:0/18:0/a-17:0) (SMP0103818, PW104858)